A KEGG organism pathway
Organism: Flavobacterium sp. CFS9 (Prokaryotes > Bacteria > Bacteroidota > Flavobacterium)
Derived from the reference map by orthology, which does not show that the pathway is active here.
Only part of this genome's gene assignments is listed here.

Reactions
* Aldehyde <=> Fatty acid. Aldehyde + NAD+ + H2O <=> Fatty acid + NADH + H+ (R00631, EC 1.2.1.3). Catalysed by aldehyde dehydrogenase (NAD+): CFS9_02090.

The pathway described above: Fatty acid degradation - Flavobacterium sp. CFS9
KEGG pathway flq00071
Class: Metabolism > Lipid metabolism
